NL_bin_38_pep (JianfengLiu1/Biohydrogen_GEMs_iMeta): Galactose metabolism
Organism: an organism or community that the file does not name
5 reactions and 5 genes.
The model file names no subsystems; reactions are grouped by the subsystem or pathway that their identifiers have in BiGG, VMH, KEGG or MetaCyc, so a group may be only a fragment of its pathway.

- D-Galactose 6-phosphate ⇌ D-Tagatose 6-phosphate in the cytosol. Galactose-6-phosphate isomerase, encoded by NL_bin_38_GM000937.
- CTP + D-Tagatose 6-phosphate → CDP + H+ + D-Tagatose 1,6-biphosphate in the cytosol. CT6PT, encoded by NL_bin_38_GM000006 or NL_bin_38_GM001473.
- ITP + D-Tagatose 6-phosphate → H+ + IDP + D-Tagatose 1,6-biphosphate in the cytosol. IT6PT, encoded by NL_bin_38_GM000168.
- D-Tagatose 6-phosphate + UTP → H+ + D-Tagatose 1,6-biphosphate + UDP in the cytosol. UT6PT, encoded by NL_bin_38_GM000006 or NL_bin_38_GM001473.
- Beta D-Galactose → D-Galactose in the cytosol. Aldose 1-epimerase (galactose) (EC 5.1.3.3), encoded by NL_bin_38_GM000960.